Pathway: Biosynthesis of amino acids - Burkholderia mallei SAVP1
KEGG pathway bmv01230
Organism: Burkholderia mallei SAVP1 (Prokaryotes > Bacteria > Betaproteobacteria > Burkholderia)
Genes are placed on KEGG's reference pathway by orthology. The organism may not use every step.
Class: Pathway map

Valine/isoleucine biosynthesis, pyruvate => valine / 2-oxobutanoate => isoleucine (module M00019, complete in this genome):
1. Pyruvate => (S)-2-Acetolactate. (S)-2-Acetolactate + CO2 <=> 2 Pyruvate (R00226, EC 2.2.1.6). Catalysed by acetolactate synthase I/II/III large subunit: BMASAVP1_0313, BMASAVP1_1390, ilvB (BMASAVP1_A1113), BMASAVP1_A3316; acetolactate synthase I/III small subunit: ilvN (BMASAVP1_A1114).
2. (S)-2-Acetolactate <=> 3-Hydroxy-3-methyl-2-oxobutanoic acid (R05071, EC 1.1.1.86). Catalysed by ketol-acid reductoisomerase: ilvC (BMASAVP1_A1115).
3. 3-Hydroxy-3-methyl-2-oxobutanoic acid => (R)-2,3-Dihydroxy-3-methylbutanoate. (R)-2,3-Dihydroxy-3-methylbutanoate + NADP+ <=> 3-Hydroxy-3-methyl-2-oxobutanoic acid + NADPH + H+ (R04440, EC 1.1.1.86). Catalysed by ketol-acid reductoisomerase: ilvC.
Alternative to steps 2-3: (S)-2-Acetolactate => (R)-2,3-Dihydroxy-3-methylbutanoate. (R)-2,3-Dihydroxy-3-methylbutanoate + NADP+ <=> (S)-2-Acetolactate + NADPH + H+ (R04439, EC 1.1.1.86). Catalysed by ketol-acid reductoisomerase: ilvC.
4. (R)-2,3-Dihydroxy-3-methylbutanoate => 3-Methyl-2-oxobutanoic acid. (R)-2,3-Dihydroxy-3-methylbutanoate <=> 3-Methyl-2-oxobutanoic acid + H2O (R04441, EC 4.2.1.9). Catalysed by dihydroxy-acid dehydratase: ilvD (BMASAVP1_A2334).
5. 3-Methyl-2-oxobutanoic acid <=> L-Valine. L-Valine + 2-Oxoglutarate <=> 3-Methyl-2-oxobutanoic acid + L-Glutamate (R01214, EC 2.6.1.42). Catalysed by branched-chain amino acid aminotransferase: ilvE (BMASAVP1_A0588).
6. New starting compound: 2-Oxobutanoate => (S)-2-Aceto-2-hydroxybutanoate. Pyruvate + 2-Oxobutanoate <=> (S)-2-Aceto-2-hydroxybutanoate + CO2 (R08648, EC 2.2.1.6). Catalysed by acetolactate synthase I/II/III large subunit: BMASAVP1_0313, BMASAVP1_1390, ilvB, BMASAVP1_A3316; acetolactate synthase I/III small subunit: ilvN.
7. (S)-2-Aceto-2-hydroxybutanoate <=> (R)-3-Hydroxy-3-methyl-2-oxopentanoate (R05069, EC 1.1.1.86). Catalysed by ketol-acid reductoisomerase: ilvC.
8. (R)-3-Hydroxy-3-methyl-2-oxopentanoate => (R)-2,3-Dihydroxy-3-methylpentanoate. (R)-2,3-Dihydroxy-3-methylpentanoate + NADP+ <=> (R)-3-Hydroxy-3-methyl-2-oxopentanoate + NADPH + H+ (R05068, EC 1.1.1.86). Catalysed by ketol-acid reductoisomerase: ilvC.
9. (R)-2,3-Dihydroxy-3-methylpentanoate => (S)-3-Methyl-2-oxopentanoic acid. (R)-2,3-Dihydroxy-3-methylpentanoate <=> (S)-3-Methyl-2-oxopentanoic acid + H2O (R05070, EC 4.2.1.9). Catalysed by dihydroxy-acid dehydratase: ilvD.
10. (S)-3-Methyl-2-oxopentanoic acid <=> L-Isoleucine. L-Isoleucine + 2-Oxoglutarate <=> (S)-3-Methyl-2-oxopentanoic acid + L-Glutamate (R02199, EC 2.6.1.42). Catalysed by branched-chain amino acid aminotransferase: ilvE.

Lysine biosynthesis, succinyl-DAP pathway, aspartate => lysine (module M00016, complete in this genome):
1. L-Aspartate => 4-Phospho-L-aspartate. ATP + L-Aspartate <=> ADP + 4-Phospho-L-aspartate (R00480, EC 2.7.2.4). Catalysed by aspartate kinase: BMASAVP1_A2154.
2. 4-Phospho-L-aspartate => L-Aspartate 4-semialdehyde. L-Aspartate 4-semialdehyde + Orthophosphate + NADP+ <=> 4-Phospho-L-aspartate + NADPH + H+ (R02291, EC 1.2.1.11). Catalysed by aspartate-semialdehyde dehydrogenase: asd (BMASAVP1_1645).
3. L-Aspartate 4-semialdehyde => (2S,4S)-4-Hydroxy-2,3,4,5-tetrahydrodipicolinate. L-Aspartate 4-semialdehyde + Pyruvate <=> (2S,4S)-4-Hydroxy-2,3,4,5-tetrahydrodipicolinate + H2O (R10147, EC 4.3.3.7). Catalysed by 4-hydroxy-tetrahydrodipicolinate synthase: BMASAVP1_A0956, dapA (BMASAVP1_A2180).
4. (2S,4S)-4-Hydroxy-2,3,4,5-tetrahydrodipicolinate => 2,3,4,5-Tetrahydrodipicolinate. 2,3,4,5-Tetrahydrodipicolinate + NAD+ + H2O <=> (2S,4S)-4-Hydroxy-2,3,4,5-tetrahydrodipicolinate + NADH + H+ (R04198, EC 1.17.1.8). Catalysed by 4-hydroxy-tetrahydrodipicolinate reductase: dapB (BMASAVP1_A0373). Alternatively: 2,3,4,5-Tetrahydrodipicolinate + NADP+ + H2O <=> (2S,4S)-4-Hydroxy-2,3,4,5-tetrahydrodipicolinate + NADPH + H+ (R04199, EC 1.17.1.8). Catalysed by 4-hydroxy-tetrahydrodipicolinate reductase: dapB.
5. 2,3,4,5-Tetrahydrodipicolinate => N-Succinyl-2-L-amino-6-oxoheptanedioate. Succinyl-CoA + 2,3,4,5-Tetrahydrodipicolinate + H2O <=> CoA + N-Succinyl-2-L-amino-6-oxoheptanedioate (R04365, EC 2.3.1.117). Catalysed by 2,3,4,5-tetrahydropyridine-2,6-dicarboxylate N-succinyltransferase: dapD (BMASAVP1_A2069).
6. N-Succinyl-2-L-amino-6-oxoheptanedioate => N-Succinyl-LL-2,6-diaminoheptanedioate. N-Succinyl-LL-2,6-diaminoheptanedioate + 2-Oxoglutarate <=> N-Succinyl-2-L-amino-6-oxoheptanedioate + L-Glutamate (R04475, EC 2.6.1.17). Catalysed by acetylornithine/N-succinyldiaminopimelate aminotransferase: argD (BMASAVP1_A0946); N-succinyldiaminopimelate aminotransferase: BMASAVP1_A2068.
7. N-Succinyl-LL-2,6-diaminoheptanedioate => LL-2,6-Diaminoheptanedioate. N-Succinyl-LL-2,6-diaminoheptanedioate + H2O <=> Succinate + LL-2,6-Diaminoheptanedioate (R02734, EC 3.5.1.18). Catalysed by succinyl-diaminopimelate desuccinylase: dapE (BMASAVP1_A2071).
8. LL-2,6-Diaminoheptanedioate <=> meso-2,6-Diaminoheptanedioate (R02735, EC 5.1.1.7). Catalysed by diaminopimelate epimerase: dapF (BMASAVP1_A2922).
9. meso-2,6-Diaminoheptanedioate => L-Lysine. meso-2,6-Diaminoheptanedioate <=> L-Lysine + CO2 (R00451, EC 4.1.1.20). Catalysed by diaminopimelate decarboxylase: BMASAVP1_A0129, lysA (BMASAVP1_A3197).

Shikimate pathway, phosphoenolpyruvate + erythrose-4P => chorismate (module M00022, complete in this genome):
1. Phosphoenolpyruvate + D-Erythrose 4-phosphate => 2-Dehydro-3-deoxy-D-arabino-heptonate 7-phosphate. Phosphoenolpyruvate + D-Erythrose 4-phosphate + H2O <=> 2-Dehydro-3-deoxy-D-arabino-heptonate 7-phosphate + Orthophosphate (R01826, EC 2.5.1.54). Catalysed by 3-deoxy-7-phosphoheptulonate synthase: BMASAVP1_0386, aroG (BMASAVP1_A0486).
2. 2-Dehydro-3-deoxy-D-arabino-heptonate 7-phosphate => 3-Dehydroquinate. 2-Dehydro-3-deoxy-D-arabino-heptonate 7-phosphate <=> 3-Dehydroquinate + Orthophosphate (R03083, EC 4.2.3.4). Catalysed by 3-dehydroquinate synthase: aroB (BMASAVP1_A3207).
3. 3-Dehydroquinate => 3-Dehydroshikimate. 3-Dehydroquinate <=> 3-Dehydroshikimate + H2O (R03084, EC 4.2.1.10). Catalysed by 3-dehydroquinate dehydratase II: aroQ-2 (BMASAVP1_1753), aroQ-1 (BMASAVP1_A0421).
4. 3-Dehydroshikimate => Shikimate. Shikimate + NADP+ <=> 3-Dehydroshikimate + NADPH + H+ (R02413, EC 1.1.1.25). Catalysed by shikimate dehydrogenase: aroE (BMASAVP1_A0414).
5. Shikimate => Shikimate 3-phosphate. ATP + Shikimate <=> ADP + Shikimate 3-phosphate (R02412, EC 2.7.1.71). Catalysed by shikimate kinase: aroK (BMASAVP1_A3206).
6. Shikimate 3-phosphate => 5-O-(1-Carboxyvinyl)-3-phosphoshikimate. Phosphoenolpyruvate + Shikimate 3-phosphate <=> Orthophosphate + 5-O-(1-Carboxyvinyl)-3-phosphoshikimate (R03460, EC 2.5.1.19). Catalysed by 3-phosphoshikimate 1-carboxyvinyltransferase: BMASAVP1_A2574, BMASAVP1_A2710, aroA (BMASAVP1_A2711).
7. 5-O-(1-Carboxyvinyl)-3-phosphoshikimate => Chorismate. 5-O-(1-Carboxyvinyl)-3-phosphoshikimate <=> Chorismate + Orthophosphate (R01714, EC 4.2.3.5). Catalysed by chorismate synthase: aroC (BMASAVP1_A1481).

Histidine biosynthesis, PRPP => histidine (module M00026, complete in this genome):
1. 5-Phospho-alpha-D-ribose 1-diphosphate => 1-(5-Phospho-D-ribosyl)-ATP. 1-(5-Phospho-D-ribosyl)-ATP + Diphosphate <=> ATP + 5-Phospho-alpha-D-ribose 1-diphosphate (R01071, EC 2.4.2.17). Catalysed by ATP phosphoribosyltransferase: hisG (BMASAVP1_A3238); ATP phosphoribosyltransferase regulatory subunit: hisZ (BMASAVP1_A1824).
2. 1-(5-Phospho-D-ribosyl)-ATP => Phosphoribosyl-AMP. 1-(5-Phospho-D-ribosyl)-ATP + H2O <=> Phosphoribosyl-AMP + Diphosphate (R04035, EC 3.6.1.31). Catalysed by phosphoribosyl-ATP pyrophosphohydrolase: hisE (BMASAVP1_A3247).
3. Phosphoribosyl-AMP => 5-(5-Phospho-D-ribosylaminoformimino)-1-(5-phosphoribosyl)-imidazole-4-carboxamide. Phosphoribosyl-AMP + H2O <=> 5-(5-Phospho-D-ribosylaminoformimino)-1-(5-phosphoribosyl)-imidazole-4-carboxamide (R04037, EC 3.5.4.19). Catalysed by phosphoribosyl-AMP cyclohydrolase: hisI (BMASAVP1_A3246).
4. 5-(5-Phospho-D-ribosylaminoformimino)-1-(5-phosphoribosyl)-imidazole-4-carboxamide <=> N-(5'-Phospho-D-1'-ribulosylformimino)-5-amino-1-(5''-phospho-D-ribosyl)-4-imidazolecarboxamide (R04640, EC 5.3.1.16). Catalysed by phosphoribosylformimino-5-aminoimidazole carboxamide ribotide isomerase: hisA (BMASAVP1_A3244).
5. N-(5'-Phospho-D-1'-ribulosylformimino)-5-amino-1-(5''-phospho-D-ribosyl)-4-imidazolecarboxamide => D-erythro-1-(Imidazol-4-yl)glycerol 3-phosphate. N-(5'-Phospho-D-1'-ribulosylformimino)-5-amino-1-(5''-phospho-D-ribosyl)-4-imidazolecarboxamide + L-Glutamine <=> D-erythro-1-(Imidazol-4-yl)glycerol 3-phosphate + 1-(5'-Phosphoribosyl)-5-amino-4-imidazolecarboxamide + L-Glutamate (R04558, EC 4.3.2.10). Catalysed by imidazole glycerol-phosphate synthase subunit HisF: hisF (BMASAVP1_A3245); imidazole glycerol-phosphate synthase subunit HisH: hisH (BMASAVP1_A3243).
6. D-erythro-1-(Imidazol-4-yl)glycerol 3-phosphate => 3-(Imidazol-4-yl)-2-oxopropyl phosphate. D-erythro-1-(Imidazol-4-yl)glycerol 3-phosphate <=> 3-(Imidazol-4-yl)-2-oxopropyl phosphate + H2O (R03457, EC 4.2.1.19). Catalysed by imidazoleglycerol-phosphate dehydratase: hisB (BMASAVP1_A3241).
7. 3-(Imidazol-4-yl)-2-oxopropyl phosphate => L-Histidinol phosphate. L-Histidinol phosphate + 2-Oxoglutarate <=> 3-(Imidazol-4-yl)-2-oxopropyl phosphate + L-Glutamate (R03243, EC 2.6.1.9). Catalysed by histidinol-phosphate aminotransferase: hisC-2 (BMASAVP1_A0091), BMASAVP1_A1561, hisC-1 (BMASAVP1_A3240).
8. L-Histidinol phosphate => L-Histidinol. Reaction R03013. No gene is listed for this step.
9. L-Histidinol => L-Histidinal. L-Histidinol + NAD+ <=> L-Histidinal + NADH + H+ (R03012, EC 1.1.1.23). Catalysed by histidinol dehydrogenase: hisD (BMASAVP1_A3239).
10. L-Histidinal => L-Histidine. L-Histidinal + H2O + NAD+ <=> L-Histidine + NADH + H+ (R01163, EC 1.1.1.23). Catalysed by histidinol dehydrogenase: hisD.

Tryptophan biosynthesis, chorismate => tryptophan (module M00023, complete in this genome):
1. Chorismate => Anthranilate. Chorismate + Ammonia <=> Anthranilate + Pyruvate + H2O (R00985, EC 4.1.3.27). Catalysed by anthranilate synthase component I: trpE (BMASAVP1_0644); anthranilate synthase component II: trpG (BMASAVP1_0645). Alternatively: Chorismate + L-Glutamine <=> Anthranilate + Pyruvate + L-Glutamate (R00986, EC 4.1.3.27). Catalysed by anthranilate synthase component I: trpE; anthranilate synthase component II: trpG.
2. Anthranilate => N-(5-Phospho-D-ribosyl)anthranilate. N-(5-Phospho-D-ribosyl)anthranilate + Diphosphate <=> Anthranilate + 5-Phospho-alpha-D-ribose 1-diphosphate (R01073, EC 2.4.2.18). Catalysed by anthranilate phosphoribosyltransferase: trpD (BMASAVP1_0646).
3. N-(5-Phospho-D-ribosyl)anthranilate <=> 1-(2-Carboxyphenylamino)-1-deoxy-D-ribulose 5-phosphate (R03509, EC 5.3.1.24). Catalysed by phosphoribosylanthranilate isomerase: trpF (BMASAVP1_1648).
4. 1-(2-Carboxyphenylamino)-1-deoxy-D-ribulose 5-phosphate => Indoleglycerol phosphate. 1-(2-Carboxyphenylamino)-1-deoxy-D-ribulose 5-phosphate <=> Indoleglycerol phosphate + CO2 + H2O (R03508, EC 4.1.1.48). Catalysed by indole-3-glycerol phosphate synthase: trpC (BMASAVP1_0647).
5. Indoleglycerol phosphate => L-Tryptophan. L-Serine + Indoleglycerol phosphate <=> L-Tryptophan + D-Glyceraldehyde 3-phosphate + H2O (R02722, EC 4.2.1.20). Catalysed by tryptophan synthase alpha chain: trpA (BMASAVP1_1651); tryptophan synthase beta chain: trpB (BMASAVP1_1649).

Ornithine biosynthesis, glutamate => ornithine (module M00028, complete in this genome):
1. L-Glutamate => N-Acetyl-L-glutamate. Acetyl-CoA + L-Glutamate <=> CoA + N-Acetyl-L-glutamate (R00259, EC 2.3.1.1). Catalysed by glutamate N-acetyltransferase / amino-acid N-acetyltransferase: argJ (BMASAVP1_A0461); amino-acid N-acetyltransferase: argA (BMASAVP1_A2260).
2. N-Acetyl-L-glutamate => N-Acetyl-L-glutamate 5-phosphate. ATP + N-Acetyl-L-glutamate <=> ADP + N-Acetyl-L-glutamate 5-phosphate (R02649, EC 2.7.2.8). Catalysed by acetylglutamate kinase: argB (BMASAVP1_A2910).
3. N-Acetyl-L-glutamate 5-phosphate => N-Acetyl-L-glutamate 5-semialdehyde. N-Acetyl-L-glutamate 5-semialdehyde + Orthophosphate + NADP+ <=> N-Acetyl-L-glutamate 5-phosphate + NADPH + H+ (R03443, EC 1.2.1.38). Catalysed by N-acetyl-gamma-glutamyl-phosphate reductase: argC-1 (BMASAVP1_A3128), argC-2 (BMASAVP1_A3528).
4. N-Acetyl-L-glutamate 5-semialdehyde => N-Acetylornithine. N-Acetylornithine + 2-Oxoglutarate <=> N-Acetyl-L-glutamate 5-semialdehyde + L-Glutamate (R02283, EC 2.6.1.11). Catalysed by acetylornithine/N-succinyldiaminopimelate aminotransferase: argD.
5. N-Acetylornithine => L-Ornithine. N-Acetylornithine + H2O <=> Acetate + L-Ornithine (R00669, EC 3.5.1.16). Catalysed by acetylornithine deacetylase: argE (BMASAVP1_A1990). Alternatively: N-Acetylornithine + L-Glutamate <=> L-Ornithine + N-Acetyl-L-glutamate (R02282, EC 2.3.1.35). Catalysed by glutamate N-acetyltransferase / amino-acid N-acetyltransferase: argJ.

Glycolysis, core module involving three-carbon compounds (module M00002, complete in this genome):
1. Glycerone phosphate <=> D-Glyceraldehyde 3-phosphate. D-Glyceraldehyde 3-phosphate <=> Glycerone phosphate (R01015, EC 5.3.1.1). Catalysed by triosephosphate isomerase (TIM): tpiA (BMASAVP1_A1127).
2. D-Glyceraldehyde 3-phosphate <=> 3-Phospho-D-glyceroyl phosphate. D-Glyceraldehyde 3-phosphate + Orthophosphate + NAD+ <=> 3-Phospho-D-glyceroyl phosphate + NADH + H+ (R01061, EC 1.2.1.12). Catalysed by glyceraldehyde 3-phosphate dehydrogenase (phosphorylating): gap (BMASAVP1_A0388).
3. 3-Phospho-D-glyceroyl phosphate <=> 3-Phospho-D-glycerate. ATP + 3-Phospho-D-glycerate <=> ADP + 3-Phospho-D-glyceroyl phosphate (R01512, EC 2.7.2.3). Catalysed by phosphoglycerate kinase: pgk (BMASAVP1_A0591).
4. 3-Phospho-D-glycerate <=> 2-Phospho-D-glycerate. 2-Phospho-D-glycerate <=> 3-Phospho-D-glycerate (R01518, EC 5.4.2.11). Catalysed by 2,3-bisphosphoglycerate-dependent phosphoglycerate mutase: gpmA (BMASAVP1_A0181); 2,3-bisphosphoglycerate-dependent phosphoglycerate mutase: BMASAVP1_A0263.
5. 2-Phospho-D-glycerate <=> Phosphoenolpyruvate. 2-Phospho-D-glycerate <=> Phosphoenolpyruvate + H2O (R00658, EC 4.2.1.11). Catalysed by enolase 1/2/3: eno (BMASAVP1_A2193).
6. Phosphoenolpyruvate => Pyruvate. ATP + Pyruvate <=> ADP + Phosphoenolpyruvate (R00200, EC 2.7.1.40). Catalysed by pyruvate kinase: pyk (BMASAVP1_A0593).

Threonine biosynthesis, aspartate => homoserine => threonine (module M00018, complete in this genome):
1. L-Aspartate => 4-Phospho-L-aspartate. Reaction R00480 (BMASAVP1_A2154), as in step 1 of module M00016.
2. 4-Phospho-L-aspartate => L-Aspartate 4-semialdehyde. Reaction R02291 (asd), as in step 2 of module M00016.
3. L-Aspartate 4-semialdehyde => L-Homoserine. L-Homoserine + NAD+ <=> L-Aspartate 4-semialdehyde + NADH + H+ (R01773, EC 1.1.1.3). Catalysed by homoserine dehydrogenase: hom (BMASAVP1_A1875). Alternatively: L-Homoserine + NADP+ <=> L-Aspartate 4-semialdehyde + NADPH + H+ (R01775, EC 1.1.1.3). Catalysed by homoserine dehydrogenase: hom.
4. L-Homoserine => O-Phospho-L-homoserine. ATP + L-Homoserine <=> ADP + O-Phospho-L-homoserine (R01771, EC 2.7.1.39). Catalysed by homoserine kinase type II: thrB (BMASAVP1_1486).
5. O-Phospho-L-homoserine => L-Threonine. O-Phospho-L-homoserine + H2O <=> L-Threonine + Orthophosphate (R01466, EC 4.2.3.1). Catalysed by threonine synthase: thrC (BMASAVP1_A1874).

Pentose phosphate pathway, non-oxidative phase, fructose-6P => ribose-5P (module M00007, complete in this genome):
1. D-Fructose 6-phosphate + D-Glyceraldehyde 3-phosphate <=> D-Erythrose 4-phosphate + D-Xylulose 5-phosphate (R01067, EC 2.2.1.1). Catalysed by transketolase: tkt (BMASAVP1_A0389), BMASAVP1_A2130, BMASAVP1_A2131.
2. D-Erythrose 4-phosphate + D-Fructose 6-phosphate <=> Sedoheptulose 7-phosphate + D-Glyceraldehyde 3-phosphate. Sedoheptulose 7-phosphate + D-Glyceraldehyde 3-phosphate <=> D-Erythrose 4-phosphate + D-Fructose 6-phosphate (R08575, EC 2.2.1.2). Catalysed by transaldolase: tal (BMASAVP1_A1013).
3. Sedoheptulose 7-phosphate + D-Glyceraldehyde 3-phosphate <=> D-Ribose 5-phosphate + D-Xylulose 5-phosphate (R01641, EC 2.2.1.1). Catalysed by transketolase: tkt, BMASAVP1_A2130, BMASAVP1_A2131.
4. D-Xylulose 5-phosphate <=> D-Ribulose 5-phosphate. D-Ribulose 5-phosphate <=> D-Xylulose 5-phosphate (R01529, EC 5.1.3.1). Catalysed by ribulose-phosphate 3-epimerase: rpe (BMASAVP1_0642).
5. D-Ribulose 5-phosphate <=> D-Ribose 5-phosphate. D-Ribose 5-phosphate <=> D-Ribulose 5-phosphate (R01056, EC 5.3.1.6). Catalysed by ribose 5-phosphate isomerase A: rpiA (BMASAVP1_A1743); ribose 5-phosphate isomerase B: rpiB (BMASAVP1_0813).

Serine biosynthesis, glycerate-3P => serine (module M00020, complete in this genome):
1. 3-Phospho-D-glycerate <=> 3-Phosphonooxypyruvate. 3-Phospho-D-glycerate + NAD+ <=> 3-Phosphonooxypyruvate + NADH + H+ (R01513, EC 1.1.1.95). Catalysed by D-3-phosphoglycerate dehydrogenase / 2-oxoglutarate reductase: BMASAVP1_A2813.
2. 3-Phosphonooxypyruvate <=> O-Phospho-L-serine. O-Phospho-L-serine + 2-Oxoglutarate <=> 3-Phosphonooxypyruvate + L-Glutamate (R04173, EC 2.6.1.52). Catalysed by phosphoserine aminotransferase: serC-2 (BMASAVP1_A2127), serC-1 (BMASAVP1_A2576).
3. O-Phospho-L-serine => L-Serine. O-Phospho-L-serine + H2O <=> L-Serine + Orthophosphate (R00582, EC 3.1.3.3). Catalysed by phosphoserine phosphatase: serB (BMASAVP1_A1802).

Phenylalanine biosynthesis, chorismate => phenylpyruvate => phenylalanine (module M00024, complete in this genome):
1. Chorismate <=> Prephenate (R01715, EC 5.4.99.5). Catalysed by chorismate mutase: aroQ (BMASAVP1_A2635); chorismate mutase / prephenate dehydratase: pheA (BMASAVP1_A2575).
2. Prephenate => Phenylpyruvate. Prephenate <=> Phenylpyruvate + H2O + CO2 (R01373, EC 4.2.1.51, 4.2.1.91). Catalysed by cyclohexadienyl dehydratase: pheC (BMASAVP1_A3350); chorismate mutase / prephenate dehydratase: pheA.
3. Phenylpyruvate => L-Phenylalanine. L-Phenylalanine + 2-Oxoglutarate <=> Phenylpyruvate + L-Glutamate (R00694, EC 2.6.1.57, 2.6.1.9). Catalysed by histidinol-phosphate aminotransferase: hisC-2, BMASAVP1_A1561, hisC-1; aromatic-amino-acid transaminase: tyrB-2 (BMASAVP1_1738).

Citrate cycle, first carbon oxidation, oxaloacetate => 2-oxoglutarate (module M00010, complete in this genome):
1. Oxaloacetate + Acetyl-CoA => Citrate. Citrate + CoA <=> Acetyl-CoA + H2O + Oxaloacetate (R00351, EC 2.3.3.1, 2.3.3.5). Catalysed by citrate synthase: gltA (BMASAVP1_1626), BMASAVP1_A0555; 2-methylcitrate synthase: BMASAVP1_0878.
2. Citrate => Isocitrate. Citrate <=> cis-Aconitate + H2O (R01325, EC 4.2.1.3). Catalysed by aconitate hydratase: acnA (BMASAVP1_1615). Then: Isocitrate <=> cis-Aconitate + H2O (R01900, EC 4.2.1.3). Catalysed by aconitate hydratase: acnA. Alternatively: Citrate <=> Isocitrate (R01324, EC 4.2.1.3). Catalysed by aconitate hydratase: acnA.
3. Isocitrate => 2-Oxoglutarate. Isocitrate + NADP+ <=> Oxalosuccinate + NADPH + H+ (R01899, EC 1.1.1.42). Catalysed by isocitrate dehydrogenase: icd (BMASAVP1_A0683). Then: Oxalosuccinate <=> 2-Oxoglutarate + CO2 (R00268, EC 1.1.1.42). Catalysed by isocitrate dehydrogenase: icd. Alternatively: Isocitrate + NADP+ <=> 2-Oxoglutarate + CO2 + NADPH + H+ (R00267, EC 1.1.1.42). Catalysed by isocitrate dehydrogenase: icd.

Proline biosynthesis, glutamate => proline (module M00015, complete in this genome):
1. L-Glutamate => L-Glutamyl 5-phosphate. ATP + L-Glutamate <=> ADP + L-Glutamyl 5-phosphate (R00239, EC 2.7.2.11). Catalysed by glutamate 5-kinase: proB (BMASAVP1_A0443).
2. L-Glutamyl 5-phosphate => L-Glutamate 5-semialdehyde. L-Glutamate 5-semialdehyde + Orthophosphate + NADP+ <=> L-Glutamyl 5-phosphate + NADPH + H+ (R03313, EC 1.2.1.41). Catalysed by glutamate-5-semialdehyde dehydrogenase: proA (BMASAVP1_A0367).
3. L-Glutamate 5-semialdehyde => (S)-1-Pyrroline-5-carboxylate. L-Glutamate 5-semialdehyde <=> (S)-1-Pyrroline-5-carboxylate + H2O (R03314). Non-enzymatic.
4. (S)-1-Pyrroline-5-carboxylate => L-Proline. L-Proline + NADP+ <=> (S)-1-Pyrroline-5-carboxylate + NADPH + H+ (R01251, EC 1.5.1.2). Catalysed by pyrroline-5-carboxylate reductase: proC (BMASAVP1_A0327).

Arginine biosynthesis, ornithine => arginine (module M00844, complete in this genome):
1. Carbamoyl phosphate + L-Ornithine => L-Citrulline. Carbamoyl phosphate + L-Ornithine <=> Orthophosphate + L-Citrulline (R01398, EC 2.1.3.3). Catalysed by ornithine carbamoyltransferase: argF (BMASAVP1_A0675), arcB (BMASAVP1_A1586).
2. L-Citrulline + L-Aspartate => N-(L-Arginino)succinate. ATP + L-Citrulline + L-Aspartate <=> AMP + Diphosphate + N-(L-Arginino)succinate (R01954, EC 6.3.4.5). Catalysed by argininosuccinate synthase: argG (BMASAVP1_A3032).
3. N-(L-Arginino)succinate => L-Arginine + Fumarate. N-(L-Arginino)succinate <=> Fumarate + L-Arginine (R01086, EC 4.3.2.1). Catalysed by argininosuccinate lyase: BMASAVP1_A2122, argH (BMASAVP1_A2295).

Methionine biosynthesis, aspartate => homoserine => methionine (module M00017, partly present):
1. L-Aspartate => 4-Phospho-L-aspartate. Reaction R00480 (BMASAVP1_A2154), as in step 1 of module M00016.
2. 4-Phospho-L-aspartate => L-Aspartate 4-semialdehyde. Reaction R02291 (asd), as in step 2 of module M00016.
3. L-Aspartate 4-semialdehyde => L-Homoserine. Reaction R01773 (hom), as in step 3 of module M00018. Alternatively: Reaction R01775 (hom), as in step 3 of module M00018.
4. L-Homoserine => O-Succinyl-L-homoserine. Succinyl-CoA + L-Homoserine <=> CoA + O-Succinyl-L-homoserine (R01777, EC 2.3.1.46). Catalysed by homoserine O-acetyltransferase/O-succinyltransferase: metX (BMASAVP1_A2907).
5. O-Succinyl-L-homoserine => L-Cystathionine. Reaction R03260. No gene is listed for this step.
6. From the product of step 3: L-Homoserine => O-Phospho-L-homoserine. Reaction R01771 (thrB), as in step 4 of module M00018.
7. O-Phospho-L-homoserine => L-Cystathionine. Reaction R13363. No gene is listed for this step.
8. L-Cystathionine => L-Homocysteine. L-Cystathionine + H2O <=> L-Homocysteine + Ammonia + Pyruvate (R01286, EC 4.4.1.13). Catalysed by cysteine-S-conjugate beta-lyase: metC (BMASAVP1_A1803).
9. L-Homocysteine => L-Methionine. 5-Methyltetrahydrofolate + L-Homocysteine <=> Tetrahydrofolate + L-Methionine (R00946, EC 2.1.1.13). Catalysed by 5-methyltetrahydrofolate--homocysteine methyltransferase: metH-1 (BMASAVP1_A0249), metH-2 (BMASAVP1_A0250). Alternatively: 5-Methyltetrahydropteroyltri-L-glutamate + L-Homocysteine <=> Tetrahydropteroyltri-L-glutamate + L-Methionine (R04405, EC 2.1.1.14). Catalysed by 5-methyltetrahydropteroyltriglutamate--homocysteine methyltransferase: metE (BMASAVP1_A2616).

Isoleucine biosynthesis, pyruvate => 2-oxobutanoate (module M00535, partly present):
1. Pyruvate => (R)-2-Methylmalate. Reaction R07399. No gene is listed for this step.
2. (R)-2-Methylmalate => 2-Methylmaleate. (R)-2-Methylmalate <=> 2-Methylmaleate + H2O (R03896, EC 4.2.1.35). Catalysed by 3-isopropylmalate/(R)-2-methylmalate dehydratase large subunit: leuC (BMASAVP1_1641); 3-isopropylmalate/(R)-2-methylmalate dehydratase small subunit: leuD (BMASAVP1_1642).
3. 2-Methylmaleate => D-erythro-3-Methylmalate. 2-Methylmaleate + H2O <=> D-erythro-3-Methylmalate (R03898, EC 4.2.1.35). Catalysed by 3-isopropylmalate/(R)-2-methylmalate dehydratase large subunit: leuC; 3-isopropylmalate/(R)-2-methylmalate dehydratase small subunit: leuD.
4. D-erythro-3-Methylmalate => 2-Oxobutanoate. 2-Oxobutanoate + CO2 + NADH + H+ <=> D-erythro-3-Methylmalate + NAD+ (R00994, EC 1.1.1.85). Catalysed by 3-isopropylmalate dehydrogenase: leuB (BMASAVP1_1643).

Formaldehyde assimilation, ribulose monophosphate pathway (module M00345, partly present):
1. D-Ribulose 5-phosphate + Formaldehyde <=> D-arabino-Hex-3-ulose 6-phosphate. Reaction R05338. No gene is listed for this step.
2. D-arabino-Hex-3-ulose 6-phosphate <=> D-Fructose 6-phosphate. Reaction R05339. No gene is listed for this step.
3. D-Fructose 6-phosphate <=> D-Fructose 1,6-bisphosphate. ATP + D-Fructose 6-phosphate <=> ADP + D-Fructose 1,6-bisphosphate (R00756, EC 2.7.1.11). Catalysed by 6-phosphofructokinase 2: pfk (BMASAVP1_1282).
4. D-Fructose 1,6-bisphosphate <=> D-Glyceraldehyde 3-phosphate. D-Fructose 1,6-bisphosphate <=> Glycerone phosphate + D-Glyceraldehyde 3-phosphate (R01068, EC 4.1.2.13). Catalysed by fructose-bisphosphate aldolase, class II: cbbA (BMASAVP1_A0594).

Further reactions:
N-Acetyl-L-citrulline => L-Citrulline. N-Acetyl-L-citrulline + H2O <=> Acetate + L-Citrulline (R09107, EC 3.5.1.16). Catalysed by acetylornithine deacetylase: argE.
L-Threonine => 2-Oxobutanoate. L-Threonine <=> 2-Oxobutanoate + Ammonia (R00996, EC 4.3.1.19). Catalysed by threonine dehydratase: tdcB (BMASAVP1_A1991), ilvA (BMASAVP1_A2766).
L-Methionine => S-Adenosyl-L-methionine. Orthophosphate + Diphosphate + S-Adenosyl-L-methionine <=> ATP + L-Methionine + H2O (R00177, EC 2.5.1.6). Catalysed by S-adenosylmethionine synthetase: metK (BMASAVP1_A2924).
S-Adenosyl-L-homocysteine => S-Ribosyl-L-homocysteine. S-Adenosyl-L-homocysteine + H2O <=> S-Ribosyl-L-homocysteine + Adenine (R00194, EC 3.2.2.9). Catalysed by adenosylhomocysteine nucleosidase: mtnN (BMASAVP1_A1462).
3-(4-Hydroxyphenyl)pyruvate => L-Tyrosine. L-Tyrosine + 2-Oxoglutarate <=> 3-(4-Hydroxyphenyl)pyruvate + L-Glutamate (R00734, EC 2.6.1.57, 2.6.1.9). Catalysed by histidinol-phosphate aminotransferase: hisC-2, BMASAVP1_A1561, hisC-1; aromatic-amino-acid transaminase: tyrB-2.
Prephenate => L-Arogenate. Oxaloacetate + L-Arogenate <=> L-Aspartate + Prephenate (R01731, EC 2.6.1.57). Catalysed by aromatic-amino-acid transaminase: tyrB-2.
L-Arogenate => L-Phenylalanine. L-Arogenate <=> L-Phenylalanine + H2O + CO2 (R00691, EC 4.2.1.51, 4.2.1.91). Catalysed by cyclohexadienyl dehydratase: pheC; chorismate mutase / prephenate dehydratase: pheA.
L-Serine => O-Acetyl-L-serine. L-Serine + Acetyl-CoA <=> O-Acetyl-L-serine + CoA (R00586, EC 2.3.1.30). Catalysed by serine O-acetyltransferase: BMASAVP1_0451, BMASAVP1_1194, cysE (BMASAVP1_A2165).
D-Ribose 5-phosphate => 5-Phospho-alpha-D-ribose 1-diphosphate. ATP + D-Ribose 5-phosphate <=> AMP + 5-Phospho-alpha-D-ribose 1-diphosphate (R01049, EC 2.7.6.1). Catalysed by ribose-phosphate pyrophosphokinase: prsA (BMASAVP1_A0088).
L-Aspartate 4-semialdehyde => L-2,4-Diaminobutanoate. L-Glutamate + L-Aspartate 4-semialdehyde <=> 2-Oxoglutarate + L-2,4-Diaminobutanoate (R06977, EC 2.6.1.76). Catalysed by diaminobutyrate-2-oxoglutarate transaminase: BMASAVP1_1732, BMASAVP1_A0119.
3-Methyl-2-oxobutanoic acid => alpha-Isopropylmalate. alpha-Isopropylmalate + CoA <=> Acetyl-CoA + 3-Methyl-2-oxobutanoic acid + H2O (R01213, EC 2.3.3.13). Catalysed by 2-isopropylmalate synthase: leuA-1 (BMASAVP1_A0104), leuA-2 (BMASAVP1_A1118).
alpha-Isopropylmalate => (2R,3S)-3-Isopropylmalate. (2R,3S)-3-Isopropylmalate <=> alpha-Isopropylmalate (R10170, EC 4.2.1.33). Catalysed by 3-isopropylmalate/(R)-2-methylmalate dehydratase large subunit: leuC; 3-isopropylmalate/(R)-2-methylmalate dehydratase small subunit: leuD.
(2R,3S)-3-Isopropylmalate => 4-Methyl-2-oxopentanoate. (2R,3S)-3-Isopropylmalate + NAD+ <=> 4-Methyl-2-oxopentanoate + CO2 + NADH + H+ (R10052, EC 1.1.1.85). Catalysed by 3-isopropylmalate dehydrogenase: leuB.
L-Aspartate => L-Asparagine. ATP + L-Aspartate + L-Glutamine + H2O <=> AMP + Diphosphate + L-Asparagine + L-Glutamate (R00578, EC 6.3.5.4). Catalysed by asparagine synthase (glutamine-hydrolysing): asnB (BMASAVP1_0936), BMASAVP1_A2712.
L-Glutamate => L-Glutamine. ATP + L-Glutamate + Ammonia <=> ADP + Orthophosphate + L-Glutamine (R00253, EC 6.3.1.2). Catalysed by glutamine synthetase: glnA (BMASAVP1_A2253), BMASAVP1_A2355.
L-Glutamine => L-Glutamate. 2 L-Glutamate + NADP+ <=> L-Glutamine + 2-Oxoglutarate + NADPH + H+ (R00114, EC 1.4.1.13). Catalysed by glutamate synthase (NADPH) large chain: gltB (BMASAVP1_A3216); glutamate synthase (NADPH) small chain: gltD (BMASAVP1_A3217).
L-Threonine <=> Glycine. L-Threonine <=> Glycine + Acetaldehyde (R00751, EC 4.1.2.48). Catalysed by threonine aldolase: ltaE (BMASAVP1_0834).
Glycine <=> L-Serine. 5,10-Methylenetetrahydrofolate + Glycine + H2O <=> Tetrahydrofolate + L-Serine (R00945, EC 2.1.2.1). Catalysed by glycine hydroxymethyltransferase: glyA-2 (BMASAVP1_0710), glyA-1 (BMASAVP1_A0834).
L-Serine => Pyruvate. L-Serine <=> Pyruvate + Ammonia (R00220, EC 4.3.1.17, 4.3.1.19). Catalysed by L-serine dehydratase: sdaA (BMASAVP1_A3314); threonine dehydratase: tdcB, ilvA.
2-Oxoglutarate <=> L-Glutamate. L-Alanine + 2-Oxoglutarate <=> Pyruvate + L-Glutamate (R00258, EC 2.6.1.2). Catalysed by alanine-synthesizing transaminase: BMASAVP1_A1876.
(S)-1-Pyrroline-5-carboxylate => L-Proline. L-Proline + NAD+ <=> (S)-1-Pyrroline-5-carboxylate + NADH + H+ (R01248, EC 1.5.1.2). Catalysed by pyrroline-5-carboxylate reductase: proC.
L-Phenylalanine => L-Tyrosine. Tetrahydrobiopterin + L-Phenylalanine + Oxygen <=> Dihydrobiopterin + L-Tyrosine + H2O (R01795, EC 1.14.16.1). Catalysed by phenylalanine-4-hydroxylase: phhA (BMASAVP1_A3383).
O-Acetyl-L-serine => S-Sulfo-L-cysteine. O-Acetyl-L-serine + Thiosulfate <=> S-Sulfo-L-cysteine + Acetate (R03132, EC 2.5.1.144). Catalysed by S-sulfo-L-cysteine synthase (O-acetyl-L-serine-dependent): cysM (BMASAVP1_A2562).
L-Histidinol => L-Histidine. L-Histidinol + 2 NAD+ + H2O <=> L-Histidine + 2 NADH + 2 H+ (R01158, EC 1.1.1.23). Catalysed by histidinol dehydrogenase: hisD.
L-Leucine <=> 4-Methyl-2-oxopentanoate. L-Leucine + 2-Oxoglutarate <=> 4-Methyl-2-oxopentanoate + L-Glutamate (R01090, EC 2.6.1.42). Catalysed by branched-chain amino acid aminotransferase: ilvE.

Modules complete in this genome:
Valine/isoleucine biosynthesis, pyruvate => valine / 2-oxobutanoate => isoleucine (M00019)
Serine biosynthesis, glycerate-3P => serine (M00020)
Shikimate pathway, phosphoenolpyruvate + erythrose-4P => chorismate (M00022)
Tryptophan biosynthesis, chorismate => tryptophan (M00023)
Phenylalanine biosynthesis, chorismate => phenylpyruvate => phenylalanine (M00024)
Histidine biosynthesis, PRPP => histidine (M00026)
Ornithine biosynthesis, glutamate => ornithine (M00028)
Citrate cycle, first carbon oxidation, oxaloacetate => 2-oxoglutarate (M00010)
Glycolysis, core module involving three-carbon compounds (M00002)
PRPP biosynthesis, ribose-5P => PRPP (M00005)
Pentose phosphate pathway, non-oxidative phase, fructose-6P => ribose-5P (M00007)
Proline biosynthesis, glutamate => proline (M00015)
Lysine biosynthesis, succinyl-DAP pathway, aspartate => lysine (M00016)
Threonine biosynthesis, aspartate => homoserine => threonine (M00018)
Isoleucine biosynthesis, threonine => 2-oxobutanoate => isoleucine (M00570)
Leucine biosynthesis, 2-oxoisovalerate => 2-oxoisocaproate (M00432)
Arginine biosynthesis, ornithine => arginine (M00844)
